A KEGG organism pathway
Organism: Mycobacterium intracellulare ATCC 13950 (Prokaryotes > Bacteria > Actinomycetota > Mycobacterium)
Derived from the reference map by orthology, which does not show that the pathway is active here.

Reaction sequence 1
(1) Pyruvate => (S)-2-Acetolactate. (S)-2-Acetolactate + CO2 <=> 2 Pyruvate (R00226, EC 2.2.1.6). Catalysed by acetolactate synthase I/II/III large subunit: OCU_05610, OCU_36750, OCU_36300, OCU_42910, OCU_48430, OCU_50250; acetolactate synthase I/III small subunit: OCU_36740.
(2) (S)-2-Acetolactate <=> 3-Hydroxy-3-methyl-2-oxobutanoic acid (R05071, EC 1.1.1.86). Catalysed by ketol-acid reductoisomerase: OCU_36730.
(3) 3-Hydroxy-3-methyl-2-oxobutanoic acid <=> (R)-2,3-Dihydroxy-3-methylbutanoate. (R)-2,3-Dihydroxy-3-methylbutanoate + NADP+ <=> 3-Hydroxy-3-methyl-2-oxobutanoic acid + NADPH + H+ (R04440, EC 1.1.1.86). Catalysed by ketol-acid reductoisomerase: OCU_36730.
* Alternative to steps 2-3: (S)-2-Acetolactate => (R)-2,3-Dihydroxy-3-methylbutanoate. (R)-2,3-Dihydroxy-3-methylbutanoate + NADP+ <=> (S)-2-Acetolactate + NADPH + H+ (R04439, EC 1.1.1.86). Catalysed by ketol-acid reductoisomerase: OCU_36730.
(4) (R)-2,3-Dihydroxy-3-methylbutanoate => 3-Methyl-2-oxobutanoic acid. (R)-2,3-Dihydroxy-3-methylbutanoate <=> 3-Methyl-2-oxobutanoic acid + H2O (R04441, EC 4.2.1.9). Catalysed by dihydroxy-acid dehydratase: OCU_49020.
(5) 3-Methyl-2-oxobutanoic acid => L-Valine. L-Valine + 2-Oxoglutarate <=> 3-Methyl-2-oxobutanoic acid + L-Glutamate (R01214, EC 2.6.1.42). Catalysed by branched-chain amino acid aminotransferase: OCU_22500.
(6) New starting compound: 2-Oxobutanoate => (S)-2-Aceto-2-hydroxybutanoate. Pyruvate + 2-Oxobutanoate <=> (S)-2-Aceto-2-hydroxybutanoate + CO2 (R08648, EC 2.2.1.6). Catalysed by acetolactate synthase I/II/III large subunit: OCU_05610, OCU_36750, OCU_36300, OCU_42910, OCU_48430, OCU_50250; acetolactate synthase I/III small subunit: OCU_36740.
(7) (S)-2-Aceto-2-hydroxybutanoate <=> (R)-3-Hydroxy-3-methyl-2-oxopentanoate (R05069, EC 1.1.1.86). Catalysed by ketol-acid reductoisomerase: OCU_36730.
(8) (R)-3-Hydroxy-3-methyl-2-oxopentanoate <=> (R)-2,3-Dihydroxy-3-methylpentanoate. (R)-2,3-Dihydroxy-3-methylpentanoate + NADP+ <=> (R)-3-Hydroxy-3-methyl-2-oxopentanoate + NADPH + H+ (R05068, EC 1.1.1.86). Catalysed by ketol-acid reductoisomerase: OCU_36730.
(9) (R)-2,3-Dihydroxy-3-methylpentanoate => (S)-3-Methyl-2-oxopentanoic acid. (R)-2,3-Dihydroxy-3-methylpentanoate <=> (S)-3-Methyl-2-oxopentanoic acid + H2O (R05070, EC 4.2.1.9). Catalysed by dihydroxy-acid dehydratase: OCU_49020.
(10) (S)-3-Methyl-2-oxopentanoic acid => L-Isoleucine. L-Isoleucine + 2-Oxoglutarate <=> (S)-3-Methyl-2-oxopentanoic acid + L-Glutamate (R02199, EC 2.6.1.42). Catalysed by branched-chain amino acid aminotransferase: OCU_22500.

Reaction sequence 2
(1) 3-Methyl-2-oxobutanoic acid + Acetyl-CoA => alpha-Isopropylmalate. alpha-Isopropylmalate + CoA <=> Acetyl-CoA + 3-Methyl-2-oxobutanoic acid + H2O (R01213, EC 2.3.3.13). Catalysed by 2-isopropylmalate synthase: OCU_03520.
(2) alpha-Isopropylmalate <=> (2R,3S)-3-Isopropylmalate. alpha-Isopropylmalate <=> 2-Isopropylmaleate + H2O (R03968, EC 4.2.1.33). Catalysed by 3-isopropylmalate/(R)-2-methylmalate dehydratase large subunit: OCU_36620; 3-isopropylmalate/(R)-2-methylmalate dehydratase small subunit: OCU_36610. Then: (2R,3S)-3-Isopropylmalate <=> 2-Isopropylmaleate + H2O (R04001, EC 4.2.1.33). Catalysed by 3-isopropylmalate/(R)-2-methylmalate dehydratase large subunit: OCU_36620; 3-isopropylmalate/(R)-2-methylmalate dehydratase small subunit: OCU_36610.
(3) (2R,3S)-3-Isopropylmalate => 4-Methyl-2-oxopentanoate. (2R,3S)-3-Isopropylmalate + NAD+ <=> (2S)-2-Isopropyl-3-oxosuccinate + NADH + H+ (R04426, EC 1.1.1.85). Catalysed by 3-isopropylmalate dehydrogenase: OCU_36690. Then: 4-Methyl-2-oxopentanoate + CO2 <=> (2S)-2-Isopropyl-3-oxosuccinate (R01652). Non-enzymatic.

Reaction sequence 3 (genes listed for only part of it)
(1) Pyruvate => (R)-2-Methylmalate. Reaction R07399. No gene is listed for this step.
(2) (R)-2-Methylmalate => 2-Methylmaleate. (R)-2-Methylmalate <=> 2-Methylmaleate + H2O (R03896, EC 4.2.1.35). Catalysed by 3-isopropylmalate/(R)-2-methylmalate dehydratase large subunit: OCU_36620; 3-isopropylmalate/(R)-2-methylmalate dehydratase small subunit: OCU_36610.
(3) 2-Methylmaleate => D-erythro-3-Methylmalate. 2-Methylmaleate + H2O <=> D-erythro-3-Methylmalate (R03898, EC 4.2.1.35). Catalysed by 3-isopropylmalate/(R)-2-methylmalate dehydratase large subunit: OCU_36620; 3-isopropylmalate/(R)-2-methylmalate dehydratase small subunit: OCU_36610.
(4) D-erythro-3-Methylmalate => 2-Oxobutanoate. 2-Oxobutanoate + CO2 + NADH + H+ <=> D-erythro-3-Methylmalate + NAD+ (R00994, EC 1.1.1.85). Catalysed by 3-isopropylmalate dehydrogenase: OCU_36690.

Further reactions
* L-Threonine => 2-Oxobutanoate. L-Threonine <=> 2-Oxobutanoate + Ammonia (R00996, EC 4.3.1.19). Catalysed by threonine dehydratase: OCU_30520.
* 3-Methyl-2-oxobutanoic acid <=> L-Valine. L-Valine + Pyruvate <=> 3-Methyl-2-oxobutanoic acid + L-Alanine (R01215, EC 2.6.1.66). Catalysed by alanine-synthesizing transaminase: OCU_46970.
* L-Leucine <=> 4-Methyl-2-oxopentanoate. L-Leucine + 2-Oxoglutarate <=> 4-Methyl-2-oxopentanoate + L-Glutamate (R01090, EC 2.6.1.42). Catalysed by branched-chain amino acid aminotransferase: OCU_22500.

Name of this pathway: Valine, leucine and isoleucine biosynthesis - Mycobacterium intracellulare ATCC 13950
KEGG pathway mia00290
Class: Metabolism > Amino acid metabolism

Modules complete in this genome
* Valine/isoleucine biosynthesis, pyruvate => valine / 2-oxobutanoate => isoleucine (M00019)
* Isoleucine biosynthesis, threonine => 2-oxobutanoate => isoleucine (M00570)
* Leucine biosynthesis, 2-oxoisovalerate => 2-oxoisocaproate (M00432)
